Rm1021_BL225C (diCenzo-GC/S_meliloti_pSymA_swapping): Folate biosynthesis
Organism: an organism or community that the file does not name
13 reactions and 12 genes.
The model file names no subsystems; reactions are grouped by the subsystem or pathway that their identifiers have in BiGG, VMH, KEGG or MetaCyc, so a group may be only a fragment of its pathway.

1. GTP 7,8-8,9-dihydrolase, EC 3.5.4.16
   H2O + GTP -> Formamidopyrimidine nucleoside triphosphate  (cytoplasm)
   Genes: smc01005 or (smc01005)

2. Formamidopyrimidine nucleoside triphosphate 7,8-8,9-dihydrolase, EC 3.5.4.16
   H2O + Formamidopyrimidine nucleoside triphosphate <-> H+ + Formate + 2,5-Diaminopyrimidine nucleoside triphosphate  (cytoplasm)
   Genes: smc01005 or (smc01005)

3. GTP 7,8-8,9-dihydrolase, EC 3.5.4.16
   2,5-Diaminopyrimidine nucleoside triphosphate <-> 2,5-Diamino-6-(5'-triphosphoryl-3',4'-trihydroxy-2'-oxopentyl)- amino-4-oxopyrimidine  (cytoplasm)
   Genes: smc01005 or (smc01005)

4. 2-Amino-4-hydroxy-6-(erythro-1,2,3-trihydroxypropyl), EC 3.5.4.16
   2,5-Diamino-6-(5'-triphosphoryl-3',4'-trihydroxy-2'-oxopentyl)- amino-4-oxopyrimidine -> H2O + 7,8-Dihydroneopterin 3'-triphosphate  (cytoplasm)
   Genes: smc01005 or (smc01005)

5. 2-Amino-4-hydroxy-6-(erythro-1,2,3-trihydroxypropyl), EC 3.1.3.1
   3 H2O + 7,8-Dihydroneopterin 3'-triphosphate -> 3 H+ + 3 Phosphate + Dihydroneopterin  (cytoplasm)
   Genes: (smc01907 or smc03108) or ((smc01907 or smc03108) or (Annotated_BL225C.CDS.12810 or Annotated_BL225C.CDS.6990))

6. 2-Amino-4-hydroxy-6-(D-erythro-1,2,3-trihydroxypropyl)-7,8-, EC 4.1.2.25
   Dihydroneopterin <-> Glycolaldehyde + 6-hydroxymethyl dihydropterin  (cytoplasm)
   Genes: smc00463 or (smc00463)

7. 2-Amino-4-hydroxy-6-hydroxymethyl-7,8-dihydropteridine:4-, EC 2.5.1.15
   ABEE + 6-hydroxymethyl dihydropterin <-> H2O + Dihydropteroate  (cytoplasm)
   Genes: smc00462 or (smc00462)

8. 7,8-dihydropteroate:L-glutamate ligase (ADP-forming), EC 6.3.2.12, 6.3.2.17
   ATP + L-Glutamate + Dihydropteroate -> H+ + Phosphate + ADP + Dihydrofolate  (cytoplasm)
   Genes: (smc02763 and smc02763) or ((smc02763 and smc02763))

9. ATP:2-amino-4-hydroxy-6-hydroxymethyl-7,8-dihydropteridine, EC 2.7.6.3
   ATP + 6-hydroxymethyl dihydropterin <-> AMP + 2-Amino-4-hydroxy-6-hydroxymethyl-7-8-dihydropteridinediphosphate  (cytoplasm)
   Genes: smc00465 or (smc00465)

10. 2-Amino-4-hydroxy-6-hydroxymethyl-7,8-dihydropteridine-, EC 2.5.1.15
   ABEE + 2-Amino-4-hydroxy-6-hydroxymethyl-7-8-dihydropteridinediphosphate -> PPi + Dihydropteroate  (cytoplasm)
   Genes: smc00462 or (smc00462)

11. chorismate:L-glutamine aminotransferase, EC 2.6.1.85
   L-Glutamine + Chorismate <-> L-Glutamate + ADC  (cytoplasm)
   Genes: (smc04013 or smc02725 or smc02725) or ((smc04013 or smc02725 or smc02725))

12. Tetrahydrofolate:L-glutamate gamma-ligase (ADP-forming), EC 6.3.2.17
   Tetrahydrofolate + ATP + L-Glutamate -> H+ + Phosphate + ADP + THF-L-glutamate  (cytoplasm)
   Genes: (smc02763 and smc02763) or ((smc02763 and smc02763))

13. 4-amino-4-deoxychorismate pyruvate-lyase, EC 4.1.3.38
   ADC -> H+ + Pyruvate + ABEE  (cytoplasm)
   Genes: smc04014 or (smc04014)